One subsystem of KBase model GCF_001682385.1, a genome-scale metabolic model of Azoarcus olearius: 11 reactions and 12 genes.
The model file names no subsystems; reactions are grouped by the subsystem or pathway that their identifiers have in BiGG, VMH, KEGG or MetaCyc, so a group may be only a fragment of its pathway.

1. (S)-malate:NAD+ oxidoreductase, EC 1.1.1.299, 1.1.1.37
   NAD + L-Malate <-> NADH + Oxaloacetate + H+  (cytosol)
   Genes: dqs_RS08210

2. acetyl-CoA:oxaloacetate C-acetyltransferase (thioester-hydrolysing), EC 2.3.3.1, 2.3.3.16, 2.3.3.3
   H2O + Acetyl-CoA + Oxaloacetate -> CoA + H+ + Citrate  (cytosol)
   Genes: dqs_RS08245

3. citrate hydro-lyase (cis-aconitate-forming), EC 4.2.1.3, 4.2.1.4
   Citrate <-> H2O + cis-Aconitate  (cytosol)
   Genes: dqs_RS08145 or dqs_RS08140

4. isocitrate hydro-lyase (cis-aconitate-forming), EC 4.2.1.3
   Isocitrate <-> H2O + cis-Aconitate  (cytosol)
   Genes: dqs_RS08145 or dqs_RS08140

5. Succinate:CoA ligase (ADP-forming), EC 6.2.1.5
   ATP + CoA + Succinate <-> ADP + Phosphate + Succinyl-CoA  (cytosol)
   Genes: dqs_RS17105 and dqs_RS17110

6. succinyl-CoA:enzyme N6-(dihydrolipoyl)lysine S-succinyltransferase, EC 2.3.1.61
   Succinyl-CoA + Dihydrolipoamide <-> CoA + S-Succinyldihydrolipoamide  (cytosol)
   Genes: dqs_RS08255

7. 3-Carboxy-1-hydroxypropyl-ThPP:lipoamde, EC 1.2.4.2
   Lipoamide + 3-Carboxy-1-hydroxypropyl-ThPP <-> TPP + S-Succinyldihydrolipoamide  (cytosol)
   Genes: dqs_RS08250

8. 2-Oxoglutarate:Thiamin diphosphate 2-oxidoreductase(decarboxylating, EC 1.2.4.2
   2-Oxoglutarate + TPP + H+ -> CO2 + 3-Carboxy-1-hydroxypropyl-ThPP  (cytosol)
   Genes: dqs_RS08250

9. (S)-malate hydro-lyase (fumarate-forming), EC 4.2.1.2
   L-Malate <-> H2O + Fumarate  (cytosol)
   Genes: dqs_RS12600 or dqs_RS03770

10. Isocitrate:NADP+ oxidoreductase (decarboxylating), EC 1.1.1.42
   NADP + Isocitrate <-> NADPH + H+ + Oxalosuccinate  (cytosol)
   Genes: dqs_RS06195 and dqs_RS06190

11. oxalosuccinate carboxy-lyase (2-oxoglutarate-forming), EC 1.1.1.42, 4.1.1.-
   H+ + Oxalosuccinate -> CO2 + 2-Oxoglutarate  (cytosol)
   Genes: dqs_RS06190 and dqs_RS06195

Genes: dqs_RS06190, dqs_RS06195, dqs_RS08250, dqs_RS08255, dqs_RS08210, dqs_RS17105, dqs_RS17110, dqs_RS12600, dqs_RS03770, dqs_RS08145, dqs_RS08140, dqs_RS08245

Subsystem: Citrate cycle (TCA cycle)